&quot in Arabidopsis thaliana
Subsystem of manualGapfilling (sysbiolux/ISB705MetabolicNetworkModeling), a genome-scale metabolic model of Arabidopsis thaliana. It holds 3 reactions and 2 genes.

1. 2-Isopropylmalate hydro-lyase
   (2S)-2-Isopropylmalate <=> 2-Isopropylmaleate + H2O_c  (unknownCompartment3)
   Genes: AT2G43090
   Note: GENE_LIST: AT2G43090
Gene Name: NA
Enzyme Name: 2-Isopropylmalate hydro-lyase
EC: 4.2.1.33

2. 3-Isopropylmalate hydro-lyase
   (2R,3S)-3-Isopropylmalate <=> 2-Isopropylmaleate + H2O_c  (unknownCompartment3)
   Genes: AT2G43090 or IIL1
   Note: GENE_LIST: AT2G43090 AT4G13430
Gene Name:
Enzyme Name: 3-Isopropylmalate hydro-lyase
EC: 4.2.1.33

3. non enzymatic reaction (spontaneous)
   (2S)-2-Isopropyl-3-oxosuccinate => 4-Methyl-2-oxopentanoate + CO2_c  (unknownCompartment3)
   Note: GENE_LIST:
Gene Name:
Enzyme Name: non enzymatic reaction (spontaneous)
EC:

Genes: AT2G43090, IIL1